Pyrimidine catabolism in Morganella morganii
Subsystem of Morganella_morganii_subsp_morganii_KT (opencobra/cobratoolbox), a genome-scale metabolic model of Morganella morganii. It holds 17 reactions and 11 genes.

1. Cytosine deaminase, EC 3.5.4.1
   H2O + H+ + cytosine -> Ammonium + uracil  (cytosol)
   Genes: g.24411.CDS.895

2. pyrimidine-nucleoside phosphorylase (uracil), EC 2.4.2.2, 2.4.2.3
   phosphate + Uridine <-> uracil + alpha-D-Ribose 1-phosphate  (cytosol)
   Genes: g.24411.CDS.3718

3. dCTP aminohydrolase (dUMP-forming)
   2 H2O + dCTP -> Ammonium + Diphosphate + dUMP  (cytosol)
   Genes: g.24411.CDS.312

4. 5'-nucleotidase (dUMP), EC 3.1.3.5, 3.1.3.89
   H2O + dUMP -> phosphate + Deoxyuridine  (cytosol)
   Genes: g.24411.CDS.1310 or g.24411.CDS.1240

5. dihydropyrimidinase (5,6-dihydrouracil), EC 3.5.2.2
   H2O + 5,6-dihydrouracil -> H+ + N-carbamoyl-beta-alaninate  (cytosol)
   Genes: g.24411.CDS.1296

6. b-ureidopropionase, EC 3.5.1.6
   H2O + 2 H+ + N-carbamoyl-beta-alaninate -> Ammonium + CO2 + beta-alanine  (cytosol)
   Genes: g.24411.CDS.384

7. dihydropyrimidinase (dihydrothymine), EC 3.5.2.2
   H2O + 5,6-dihydrothymine -> H+ + 3-Ureidoisobutyrate  (cytosol)
   Genes: g.24411.CDS.1296

8. beta-ureidopropionase (D-3-amino-isobutanoate forming)
   H2O + 2 H+ + 3-Ureidoisobutyrate -> Ammonium + CO2 + D-3-Amino-isobutanoate  (cytosol)
   Genes: g.24411.CDS.384

9. dUTP diphosphatase, EC 3.6.1.-, 3.6.1.23, 3.6.1.9
   H2O + dUTP -> H+ + Diphosphate + dUMP  (cytosol)
   Genes: g.24411.CDS.1734 or g.24411.CDS.1470

10. 5-Methylcytosine aminohydrolase
   H2O + H+ + 5-Methylcytosine -> Ammonium + Thymine  (cytosol)
   Genes: g.24411.CDS.895

11. thymidine phosphorylase, EC 2.4.2.2, 2.4.2.4
   phosphate + Thymidine <-> 2-Deoxy-D-ribose 1-phosphate + Thymine  (cytosol)
   Genes: g.24411.CDS.2515

12. 5'-nucleotidase (UMP), EC 3.1.3.5
   H2O + UMP -> phosphate + Uridine  (cytosol)
   Genes: g.24411.CDS.1310

13. 5'-nucleotidase (dCMP), EC 3.1.3.5, 3.1.3.89
   H2O + dCMP -> phosphate + Deoxycytidine  (cytosol)
   Genes: g.24411.CDS.1310

14. deoxycytidine deaminase, EC 3.5.4.5
   H2O + H+ + Deoxycytidine -> Ammonium + Deoxyuridine  (cytosol)
   Genes: g.24411.CDS.312 or g.24411.CDS.2113

15. 5'-nucleotidase (CMP), EC 3.1.3.5, 3.1.3.91
   H2O + CMP -> phosphate + Cytidine  (cytosol)
   Genes: g.24411.CDS.1310

16. cytidine deaminase, EC 3.5.4.5
   H2O + H+ + Cytidine -> Ammonium + Uridine  (cytosol)
   Genes: g.24411.CDS.312 or g.24411.CDS.2113

17. 5'-nucleotidase (dTMP), EC 3.1.3.35, 3.1.3.5, 3.1.3.89
   H2O + dTMP -> phosphate + Thymidine  (cytosol)
   Genes: g.24411.CDS.1310